One subsystem of GCF_964063445.1_Pediococcus_parvulus_IOEB-8801_protein_gapfilled_noO2_appliedMedium (Shinzen31/models_gapfilled), a genome-scale metabolic model of an organism or community that the file does not name: 12 reactions and 22 genes.
The model file names no subsystems; reactions are grouped by the subsystem or pathway that their identifiers have in BiGG, VMH, KEGG or MetaCyc, so a group may be only a fragment of its pathway.

1. D-glyceraldehyde-3-phosphate aldose-ketose-isomerase, EC 5.3.1.1
   Glyceraldehyde3-phosphate ⇌ Glycerone-phosphate  (cytosol)
   Genes: WP_367370869.1

2. 2-phospho-D-glycerate hydro-lyase (phosphoenolpyruvate-forming), EC 4.2.1.11
   2-Phospho-D-glycerate ⇌ H2O + Phosphoenolpyruvate  (cytosol)
   Genes: WP_068808540.1

3. Ethanol:NAD+ oxidoreductase, EC 1.1.1.1, 1.1.1.71
   Ethanol + NAD ⇌ Acetaldehyde + NADH + H+  (cytosol)
   Genes: WP_367365770.1 or WP_260274887.1 or WP_068806809.1 or WP_057784697.1

4. Salicin 6-phosphate glucohydrolase, EC 3.2.1.86
   H2O + Salicin-6P → Saligenin + beta-D-Glucose 6-phosphate  (cytosol)
   Genes: WP_068807228.1 or WP_057784065.1 or WP_367371278.1 or WP_057783367.1 or WP_068805696.1 or WP_057783358.1

5. beta-D-Glucose 6-phosphate ketol-isomerase, EC 5.3.1.9
   beta-D-Glucose 6-phosphate ⇌ D-fructose-6-phosphate  (cytosol)
   Genes: WP_057784670.1

6. Arbutin 6-phosphate glucohydrolase, EC 3.2.1.86
   H2O + Arbutin-6P → Quinol + beta-D-Glucose 6-phosphate  (cytosol)
   Genes: WP_068807228.1 or WP_057784065.1 or WP_367371278.1 or WP_057783367.1 or WP_068805696.1 or WP_057783358.1

7. (S)-Lactate:NAD+ oxidoreductase, EC 1.1.1.27
   NAD + L-Lactate ⇌ NADH + Pyruvate + H+  (cytosol)
   Genes: WP_057783563.1 or WP_057783846.1

8. ATP:pyruvate 2-O-phosphotransferase, EC 2.7.1.40
   ATP + Pyruvate → ADP + Phosphoenolpyruvate + H+  (cytosol)
   Genes: WP_367370978.1

9. pyruvate:thiamin diphosphate acetaldehydetransferase (decarboxylating), EC 1.2.4.1, 2.2.1.6, 4.1.1.1
   Pyruvate + TPP + H+ → 2-Hydroxyethyl-ThPP + CO2  (cytosol)
   Genes: WP_367371398.1

10. 2-Phospho-D-glycerate 2,3-phosphomutase, EC 5.4.2.1, 5.4.2.11, 5.4.2.12
   2-Phospho-D-glycerate ⇌ 3-Phosphoglycerate  (cytosol)
   Genes: WP_057784533.1 or WP_057784028.1

11. ATP:3-phospho-D-glycerate 1-phosphotransferase, EC 2.7.2.3
   ATP + 3-Phosphoglycerate ⇌ 1,3-Bisphospho-D-glycerate + ADP  (cytosol)
   Genes: WP_057784281.1

12. D-Glyceraldehyde-3-phosphate:NAD+ oxidoreductase(phosphorylating), EC 1.2.1.12, 1.2.1.59
   NAD + Phosphate + Glyceraldehyde3-phosphate ⇌ NADH + H+ + 1,3-Bisphospho-D-glycerate  (cytosol)
   Genes: WP_367370916.1 or WP_057806716.1

Genes: WP_367370869.1, WP_057784281.1, WP_367370978.1, WP_068808540.1, WP_367365770.1, WP_260274887.1, WP_068806809.1, WP_057784697.1, WP_068807228.1, WP_057784065.1, WP_367371278.1, WP_057783367.1, WP_068805696.1, WP_057783358.1, WP_057783563.1, WP_057783846.1, WP_057784670.1, WP_057784533.1, WP_057784028.1, WP_367371398.1, WP_367370916.1, WP_057806716.1

Subsystem: Glycolysis / Gluconeogenesis